One subsystem of AGORA2 Staphylococcus aureus subsp aureus CIG1214, a genome-scale metabolic model of Staphylococcus aureus subsp aureus CIG1214, version 2.01: 9 reactions and 6 genes.

1. 6-phospho-beta-galactosidase, EC 3.2.1.85
   H2O + Lactose 6-phosphate ⇌ 6-Phospho-D-galactose + D-glucose  (cytosol)

2. 6-phospho-beta-galactosidase, EC 3.2.1.85
   H2O + Lactose 6-phosphate ⇌ 6-Phospho-D-galactose + beta D-glucose  (cytosol)
   Genes: DH44_RS03860

3. galactose-6-phosphate isomerase, EC 5.3.1.26
   6-Phospho-D-galactose ⇌ D-Tagatose 6-phosphate  (cytosol)

4. Galactitol-1-phosphate dehydrogenase, EC 1.1.1.251
   Galactitol 1-phosphate + NAD+ ⇌ H+ + NADH + D-Tagatose 6-phosphate  (cytosol)
   Genes: DH44_RS07805

5. Galactokinase, EC 2.7.1.6
   ATP + D-Galactose → ADP + D-galactopyranose 1-phosphate + H+  (cytosol)

6. UDPglucose-Hexose-1-Phosphate Uridylyltransferase, EC 2.7.7.12
   D-galactopyranose 1-phosphate + UDPglucose ⇌ D-Glucose 1-phosphate + UDP-D-galactose(2-)  (cytosol)

7. UTP-Glucose-1-Phosphate Uridylyltransferase, EC 2.7.7.9
   D-Glucose 1-phosphate + H+ + UTP ⇌ Diphosphate + UDPglucose  (cytosol)
   Genes: DH44_RS05480

8. UDPglucose 4-Epimerase, EC 5.1.3.2
   UDPglucose ⇌ UDP-D-galactose(2-)  (cytosol)
   Genes: DH44_RS07400 or DH44_RS07225

9. Tagatose-bisphosphate aldolase, EC 4.1.2.40
   D-Tagatose 1,6-biphosphate ⇌ Dihydroxyacetone phosphate + Glyceraldehyde 3-phosphate  (cytosol)
   Genes: DH44_RS03875

Subsystem: Galactose metabolism